A KEGG organism pathway
Organism: Bacteroidetes bacterium (Prokaryotes > Bacteria > Bacteroidota > unclassified Bacteroidetes)
Projected from a reference pathway through KEGG orthologs, so not all of it need apply to this organism.

Reactions:
2-Hydroxymuconate semialdehyde => 2-Hydroxymuconate. 2-Hydroxymuconate semialdehyde + NAD+ + H2O <=> 2-Hydroxymuconate + NADH + H+ (R02762, EC 1.2.1.85). Catalysed by aminomuconate-semialdehyde/2-hydroxymuconate-6-semialdehyde dehydrogenase: AEM51_05930.
2-Hydroxy-5-methyl-cis,cis-muconic semialdehyde => 2-Hydroxy-5-methyl-cis,cis-muconate. 2-Hydroxy-5-methyl-cis,cis-muconic semialdehyde + NAD+ + H2O <=> 2-Hydroxy-5-methyl-cis,cis-muconate + NADH + H+ (R05353, EC 1.2.1.85). Catalysed by aminomuconate-semialdehyde/2-hydroxymuconate-6-semialdehyde dehydrogenase: AEM51_05930.

The pathway described above: Degradation of aromatic compounds - Bacteroidetes bacterium
KEGG pathway bbau01220
Class: Pathway map
